Lactobacillus salivarius strain gul1 (Tjmoutinho/Lactobacillus): Thiamine metabolism
Organism: Ligilactobacillus salivarius
6 reactions and 5 genes.
The model file names no subsystems; reactions are grouped by the subsystem or pathway that their identifiers have in BiGG, VMH, KEGG or MetaCyc, so a group may be only a fragment of its pathway.

- ATP + Thiamin <=> AMP + TPP + H+ in the cytosol. ATP:thiamine diphosphotransferase (EC 2.7.6.2), encoded by 1624__SBML_DOT9SBML_DOT__peg_._1430.
- ATP + H+ + Thiamine phosphate <=> ADP + TPP in the cytosol. ATP:thiamin-phosphate phosphotransferase (EC 2.7.4.16), encoded by 1624__SBML_DOT9SBML_DOT__peg_._1496.
- H2O + Thiamin => H+ + Toxopyrimidine + 4-Methyl-5--2-hydroxyethyl-thiazole in the cytosol. Thiamin hydrolase (EC 3.5.99.2), encoded by 1624__SBML_DOT9SBML_DOT__peg_._267.
- ATP + Toxopyrimidine <=> ADP + H+ + 4-Amino-5-phosphomethyl-2-methylpyrimidine in the cytosol. ATP:4-amino-5-hydroxymethyl-2-methylpyrimidine 5-phosphotransferase (EC 2.7.1.49), encoded by 1624__SBML_DOT9SBML_DOT__peg_._401.
- ATP + H+ + 4-Amino-5-phosphomethyl-2-methylpyrimidine <=> ADP + 4-Amino-2-methyl-5-diphosphomethylpyrimidine in the cytosol. ATP:4-amino-2-methyl-5-phosphomethylpyrimidine phosphotransferase (EC 2.7.4.7), encoded by 1624__SBML_DOT9SBML_DOT__peg_._401.
- Pyruvate + H+ + Glyceraldehyde3-phosphate => CO2 + 1-deoxy-D-xylulose5-phosphate in the cytosol. 1-Deoxy-D-xylulose-5-phosphate pyruvate-lyase (carboxylating) (EC 2.2.1.7), encoded by 1624__SBML_DOT9SBML_DOT__peg_._1109.

Genes: 1624__SBML_DOT9SBML_DOT__peg_._401, 1624__SBML_DOT9SBML_DOT__peg_._1430, 1624__SBML_DOT9SBML_DOT__peg_._267, 1624__SBML_DOT9SBML_DOT__peg_._1109, 1624__SBML_DOT9SBML_DOT__peg_._1496